Path2Models BMID000000142007: Steroid degradation
Organism: Propionibacterium acnes TypeIA2 P.acn31
6 reactions.
The model assigns no subsystems; reactions are grouped by the KEGG pathway of their KEGG reaction, so a group may be only a fragment of its pathway. Arrows are two-way because the pipeline did not curate directions.

- H2O + 3-Hydroxy-5,9,17-trioxo-4,5:9,10-disecoandrosta-1(10),2-dien-4-oate ⇌ H(+) + 2-Hydroxy-cis-hex-2,4-dienoate + 9,17-dioxo-1,2,3,4,10,19-hexanorandrostan-5-oate in the intracellular. 4,5:9,10-diseco-3-hydroxy-5,9,17-trioxoandrosta-1(10),2-diene-4-oate hydrolase ( (2Z,4Z)-2-hydroxyhexa-2,4-dienoate-forming) (EC 3.7.1.17), no gene assigned.
- H(+) + 3-Hydroxy-5,9,17-trioxo-4,5:9,10-disecoandrosta-1(10),2-dien-4-oate ⇌ 3,4-dihydroxy-9,10-secoandrosta-1,3,5(10)-triene-9,17-dione + dioxygen in the intracellular. 3,4-Dihydroxy-9,10-secoandrosta-1,3,5(10)-triene-9,17-dione:oxygen 4,5-oxidoreductase (decyclizing) (EC 1.13.11.25), no gene assigned.
- H(+) + H2O + 3,4-dihydroxy-9,10-secoandrosta-1,3,5(10)-triene-9,17-dione + flavin mononucleotide ⇌ FMNH2 + dioxygen + 3-hydroxy-9,10-secoandrosta-1,3,5(10)-triene-9,17-dione in the intracellular. 3-hydroxy-9,10-secoandrosta-1,3,5(10)-triene-9,17-dione,FMNH2:oxygen oxidoreductase (EC 1.14.14.12), no gene assigned.
- 3-hydroxy-9,10-secoandrosta-1,3,5(10)-triene-9,17-dione ⇌ 9alpha-hydroxyandrosta-1,4-diene-3,17-dione in the intracellular. R09885, no gene assigned.
- H2O + 9alpha-hydroxyandrosta-1,4-diene-3,17-dione + NAD(+) ⇌ H(+) + NADH(2-) + androsta-1,4-diene-3,17-dione + dioxygen in the intracellular. androsta-1,4-diene-3,17-dione,NADH:oxygen oxidoreductase (9alpha-hydroxylating) (EC 1.14.13.142), no gene assigned.
- androstenedione + an oxidized electron acceptor ⇌ AH2 + androsta-1,4-diene-3,17-dione in the intracellular. androstenedione:acceptor Delta1-oxidoreductase (EC 1.3.99.4), no gene assigned.